Gut microbiome atlas model msp_0164: Sphingolipid metabolism
Organism: [Ruminococcus] sp. 2789STDY5608794 & sp. 2789STDY5834890 / Firmicutes bacterium CAG:56 (metagenomic species pangenome msp_0164)
8 reactions.
The model file names no subsystems; reactions are grouped by the subsystem or pathway that their identifiers have in BiGG, VMH, KEGG or MetaCyc, so a group may be only a fragment of its pathway.

1. beta-D-Galactosyl-1,4-beta-D-glucosylceramide galactohydrolase, EC 3.2.1.23
   H2O + LacCer → beta D-Galactose + Glucocerebroside  (cytosol)

2. D-Glucosyl-N-acylsphingosine glucohydrolase, EC 3.2.1.45
   H2O + Glucocerebroside → D-Glucose + Ceramide  (cytosol)

3. Acylneuraminyl hydrolase, EC 3.2.1.18
   H2O + GM4 → Neu5Ac + Cerebroside  (cytosol)

4. N-acylsphingosine amidohydrolase, EC 3.5.1.23
   H2O + Dihydroceramide → Carboxylic acid + Sphinganine  (cytosol)

5. Phytoceramide amidohydrolase, EC 3.5.1.23
   H2O + Ceramide II → Carboxylic acid + Phytosphingosine  (cytosol)

6. Sulfatide sulfohydrolase, EC 3.1.6.1, 3.1.6.8
   H2O + Sulfatide → Sulfate + H+ + Cerebroside  (cytosol)

7. beta-D-Galactosyl-1,4-beta-D-glucosylceramide galactohydrolase, EC 3.2.1.23
   H2O + LacCer → Galactose + Glucocerebroside  (cytosol)

8. Digalactosylceramide galactohydrolase, EC 3.2.1.22
   H2O + Digalactosylceramide → Galactose + Cerebroside  (cytosol)